A KEGG organism pathway
Organism: Bacillus sp. SDLI1 (Prokaryotes > Bacteria > Bacilli > Bacillus)
The steps and any description are KEGG's general ones. This genome's genes are matched to them by orthology.

Genes:
* AUL54_00005: DNA polymerase [K02337; EC 2.7.7.7]
* dnaE (AUL54_16640): DNA polymerase III subunit alpha [K02337; EC 2.7.7.7]
* polC (AUL54_02330): DNA polymerase III subunit alpha [K03763; EC 2.7.7.7]
* AUL54_10630: DNA polymerase III subunit gamma/tau [K02343; EC 2.7.7.7]
* AUL54_10545: DNA polymerase III subunit delta' [K02341; EC 2.7.7.7]
* AUL54_17930: DNA polymerase III subunit delta [K02340; EC 2.7.7.7]
* AUL54_10760: DNA polymerase III subunit beta [K02338; EC 2.7.7.7]
* AUL54_11090: replicative DNA helicase [K02314; EC 5.6.2.3]
* AUL54_06475: replicative DNA helicase [K02314; EC 5.6.2.3]
* AUL54_18100: DNA primase [K02316; EC 2.7.7.101]
* AUL54_10850: single-stranded DNA-binding protein [K03111]
* rnhA (AUL54_00320): ribonuclease H [K03469; EC 3.1.26.4]
* AUL54_00330: hypothetical protein [K03469; EC 3.1.26.4]
* AUL54_02595: ribonuclease HII [K03470; EC 3.1.26.4]
* AUL54_16930: ribonuclease HIII [K03471; EC 3.1.26.4]
* AUL54_16710: DNA polymerase I [K02335; EC 2.7.7.7]
* ligA (AUL54_07280): DNA ligase (NAD(+)) LigA [K01972; EC 6.5.1.2]

Name of this pathway: DNA replication - Bacillus sp. SDLI1
KEGG pathway bacs03030
Class: Genetic Information Processing > Replication and repair
